Path2Models BMID000000140572: Benzoate degradation
Organism: Dehalogenimonas lykanthroporepellens (strain ATCC BAA-1523 / JCM 15061 / BL-DC-9)
2 reactions.
The model assigns no subsystems; reactions are grouped by the KEGG pathway of their KEGG reaction, so a group may be only a fragment of its pathway. Arrows are two-way because the pipeline did not curate directions.

reaction | equation | compartment | EC | gene rule | PMID
MNXR55632_i: 2-Hydroxymuconate semialdehyde:NAD+ 6-oxidoreductase | 2-Hydroxymuconate semialdehyde + H2O + NAD(+) ⇌ H(+) + NADH(2-) + (3E)-2-oxohex-3-enedioate | intracellular | 1.2.1.-, 1.2.1.32, 1.2.1.85 | - | -
MNXR59375_i: 4-Oxalocrotonate carboxy-lyase | H(+) + (3E)-2-oxohex-3-enedioate ⇌ CO(2) + 2-Hydroxy-2,4-pentadienoate | intracellular | 4.1.1.77 | - | -